A KEGG organism pathway
Organism: Yersinia pestis D106004 (Prokaryotes > Bacteria > Enterobacteria > Yersinia)
The steps and any description are KEGG's general ones. This genome's genes are matched to them by orthology.

Genes:
YPD4_0574: ABC-transporter outer membrane component [K12340]
yscO (YPD4_pCD0028): type III secretion apparatus component [K04056]
yscP (YPD4_pCD0029): type III secretion apparatus component [K04057]
yscX (YPD4_pCD0024): hypothetical protein [K04059]
YPD4_0224: possible type III secretion protein [K03219]
yscC (YPD4_pCD0038): outer membrane secretin precursor [K03219]
lcrE (YPD4_pCD0026): secretion control protein [K04058]
YPD4_0227: type III secretion system apparatus lipoprotein [K03222]
ylpB (YPD4_pCD0044): needle complex inner membrane lipoprotein [K03222]
YPD4_0235: putative type III secretion apparatus protein [K03226]
yscR (YPD4_pCD0031): needle complex export protein [K03226]
YPD4_0236: type III secretion apparatus protein [K03228]
yscT (YPD4_pCD0032): needle complex export protein [K03228]
YPD4_0238: type III secretion apparatus protein [K03229]
yscU (YPD4_pCD0033): needle complex export protein [K03229]
YPD4_0230: secretion system apparatus protein [K03230]
yscV (YPD4_pCD0022): low calcium response protein D [K03230]
YPD4_0231: flagellum-specific ATP synthase [K03224; EC 7.4.2.8]
yscN (YPD4_pCD0027): type III secretion system ATPase [K03224; EC 7.4.2.8]
YPD4_0234: type III secretion protein [K03225]
yscQ (YPD4_pCD0030): type III secretion protein [K03225]
yscL (YPD4_pCD0046): type III secretion protein [K03223]
YPD4_0850: general secretion protein [K02453]
YPD4_0859: putative lipoprotein [K02465]
YPD4_0849: general secretion pathway protein C [K02452]
hofF (YPD4_0852): general protein secretion protein [K02455]
YPD4_0853: general secretion pathway protein G [K02456]
gspJ (YPD4_0854): general secretion pathway protein J [K02459]
YPD4_0855: general secretion pathway protein K [K02460]
YPD4_0856: L-like GSP protein [K02461]
YPD4_0851: general secretion pathway protein E [K02454; EC 7.4.2.8]
YPD4_0858: prepilin peptidase [K02464; EC 3.4.23.43, 2.1.1.-]
YPD4_2796: protein-export membrane protein SecD [K03072]
secF (YPD4_2795): protein export protein SecF [K03074]
YPD4_0197: preprotein translocase SecY subunit [K03076]
yajC (YPD4_2797): preprotein translocase subunit YajC [K03210]
YPD4_3610: membrane protein [K03217]
secA (YPD4_0494): translocase [K03070; EC 7.4.2.8]
YPD4_0493: SecA regulator SecM [K13301]
ftsY (YPD4_3361): cell division protein [K03110]
secB (YPD4_0062): export protein SecB [K03071]
ffh (YPD4_2887): signal recognition particle protein [K03106; EC 3.6.5.4]
tatB (YPD4_3326): Sec-independent protein translocase protein TatB [K03117]
tatC (YPD4_3325): Sec-independent protein translocase protein TatC [K03118]
YPD4_1804: hemolysin activator protein [K11017]
YPD4_3273: hemolysin activator protein [K11017]
hlyA (YPD4_3274): putative hemolysin HlyA [K11016]
YPD4_1805: hemolysin [K11016]
YPD4_pCD0058: hypothetical protein [K12341]
YPD4_1231: hypothetical protein [K12342]
YPD4_1232: hypothetical protein [K12342]
YPD4_0720: hypothetical protein [K11904]
vgrG1 (YPD4_1307): hypothetical protein [K11904]
YPD4_2563: hypothetical protein [K11904]
YPD4_0664: hypothetical protein [K11904]
vgrG6 (YPD4_3091): putative Rhs accessory genetic element [K11904]
YPD4_3085: putative Rhs accessory genetic element [K11904]
YPD4_0444: hypothetical protein [K11904]
YPD4_0718: hypothetical protein [K11903]
YPD4_2571: hypothetical protein [K11903]
YPD4_1305: hypothetical protein [K11903]
YPD4_0439: hypothetical protein [K11903]
YPD4_3262: hypothetical protein [K11903]
YPD4_2570: type VI secretion lipoprotein, family [K11906]
YPD4_3075: putative lipoprotein [K11906]
YPD4_1321: hypothetical protein [K11906]
YPD4_0450: lipoprotein [K11906]
YPD4_3082: hypothetical protein [K11891]
YPD4_2564: hypothetical protein [K11891]
YPD4_1315: hypothetical protein [K11891]
YPD4_0453: hypothetical protein [K11891]
YPD4_3077: hypothetical protein [K11892]
YPD4_0715: hypothetical protein [K11892]
YPD4_1303: hypothetical protein [K11892]
YPD4_0452: hypothetical protein [K11892]
YPD4_2568: type IV / VI secretion system protein, DotU family [K11892]
clpB2 (YPD4_3078): Clp ATPase [K11907]
YPD4_0719: putative ATPase subunit of ATP-dependent protease [K11907]
clpB3 (YPD4_1306): Clp ATPase [K11907]
YPD4_0443: Clp ATPase [K11907]
clpB (YPD4_2580): putative Clp ATPase [K11907]

This pathway is Bacterial secretion system - Yersinia pestis D106004.
KEGG pathway ypd03070
Class: Environmental Information Processing > Membrane transport
